inosine-5'-phosphate biosynthesis I in an organism or community that the file does not name
Subsystem of akk_GCF_026072915.1 (Zhangjyfree/fast-mic-manuscript), a genome-scale metabolic model of an organism or community that the file does not name. It holds 6 reactions and 4 genes.

1. N6-(1,2-dicarboxyethyl)AMP AMP-lyase (fumarate-forming), EC 4.3.2.2
   Adenylosuccinate <-> AMP + Fumarate  (cytosol)
   Genes: NZ_AP025943_1_2439

2. 1-(5'-Phosphoribosyl)-5-amino-4-(N-succinocarboxamide)-imidazole AMP-lyase, EC 4.3.2.2
   SAICAR <-> H+ + Fumarate + AICAR  (cytosol)
   Genes: NZ_AP025943_1_2439

3. 10-Formyltetrahydrofolate:5'-phosphoribosyl-5-amino-4-imidazolecarboxamide formyltransferase, EC 2.1.2.3
   10-Formyltetrahydrofolate + AICAR <-> Tetrahydrofolate + FAICAR  (cytosol)
   Genes: NZ_AP025943_1_1643

4. IMP 1,2-hydrolase (decyclizing), EC 3.5.4.10
   H2O + IMP <-> FAICAR  (cytosol)
   Genes: NZ_AP025943_1_1643

5. NCAIR synthetase and NCAIR mutase
   ATP + H2CO3 + AIR -> Phosphate + H+ + ADP + 5'-Phosphoribosyl-4-carboxy-5-aminoimidazole  (cytosol)
   Genes: NZ_AP025943_1_147

6. 1-(5-Phosphoribosyl)-5-amino-4-carboxyimidazole:L-aspartate ligase (ADP-forming), EC 6.3.2.6
   ATP + L-Aspartate + 5'-Phosphoribosyl-4-carboxy-5-aminoimidazole -> Phosphate + H+ + ADP + SAICAR  (cytosol)
   Genes: NZ_AP025943_1_1328

Genes: NZ_AP025943_1_2439, NZ_AP025943_1_1643, NZ_AP025943_1_1328, NZ_AP025943_1_147